Pentose phosphate pathway in an organism or community that the file does not name
Subsystem of iCTH659 (maranasgroup/iCTH669), a genome-scale metabolic model of an organism or community that the file does not name. It holds 5 reactions and 7 genes.
The model file names no subsystems; reactions are grouped by the subsystem or pathway that their identifiers have in BiGG, VMH, KEGG or MetaCyc, so a group may be only a fragment of its pathway.

- Glyceraldehyde3 phosphate c + Sedoheptulose7 phosphate c <-> ribose 5 phosphate c + D Xylulose5 phosphate c in the cytosol. Transketolase (EC 2.2.1.1), encoded by GenBank_Transketolase_domain__containing_protein_Clo1313_0074 or GenBank_Transketolase_domain__containing_protein_Clo1313_0075 or GenBank_Transketolase_domain__containing_protein_Clo1313_0295 or GenBank_Transketolase_central_region_Clo1313_0296. KEGG R01641; MetaNetX MNXR56324.
- ribose 5 phosphate c <-> D Ribulose 5 phosphate c in the cytosol. Ribose-5-phosphate isomerase (EC 5.3.1.6), encoded by GenBank_sugar__phosphate_isomerase,_RpiB/LacA/LacB_family_Clo1313_0184. KEGG R01056; MetaNetX MNXR55894.
- D Ribulose 5 phosphate c <-> D Xylulose5 phosphate c in the cytosol. Ribulose 5-phosphate 3-epimerase (EC 5.1.3.1), encoded by GenBank_ribulose__phosphate_3__epimerase_Clo1313_1661. Rhea 13677, 13678, 13679, 13680; KEGG R01529; MetaNetX MNXR4653.
- D fructose 6 phosphate c + Glyceraldehyde3 phosphate c <-> D Erythrose4 phosphate c + D Xylulose5 phosphate c in the cytosol. Transketolase (EC 2.2.1.1), encoded by GenBank_Transketolase_domain__containing_protein_Clo1313_0074 or GenBank_Transketolase_domain__containing_protein_Clo1313_0075 or GenBank_Transketolase_domain__containing_protein_Clo1313_0295 or GenBank_Transketolase_central_region_Clo1313_0296. Rhea 27626, 27627, 27628, 27629; KEGG R01067, R01830; MetaNetX MNXR35646.
- Sedoheptulose 1 7 bisphosphate c <-> Glycerone phosphate c + D Erythrose4 phosphate c in the cytosol. Sedoheptulose 1,7-bisphosphate D-glyceraldehyde-3-phosphate-lyase (EC 4.1.2.13), encoded by GenBank_fructose__1,6__bisphosphate_aldolase,_class_II_Clo1313_1875. Rhea 30167, 30168, 30169, 30170; KEGG R01829; MetaNetX MNXR2186.